Transport in Lentilactobacillus parabuchneri
Subsystem of Lactobacillus parabuchneri strain IPLA 11122 (Tjmoutinho/Lactobacillus), a genome-scale metabolic model of Lentilactobacillus parabuchneri. It holds 102 reactions and 99 genes.
The model file names no subsystems; reactions are grouped by the subsystem or pathway that their identifiers have in BiGG, VMH, KEGG or MetaCyc, so a group may be only a fragment of its pathway.

1. hydrogenase (ubiquinone-8: 2 protons), EC 1.18.99.1
   2 H+ [cytosol] + H2 [cytosol] + Ubiquinone-8 [cytosol] -> 2 H+ [extracellular] + Ubiquinol-8 [cytosol]
   Genes: 152331_._14_._peg_._1721

2. L-methionine R-oxide transport via ABC system
   H2O [cytosol] + ATP [cytosol] + L-methionine R-oxide [extracellular] -> ADP [cytosol] + Phosphate [cytosol] + H+ [cytosol] + L-methionine R-oxide [cytosol]
   Genes: (152331_._14_._peg_._1081 or 152331_._14_._peg_._337) and (152331_._14_._peg_._1082 or 152331_._14_._peg_._336)

3. Lead (Pb+2) ABC transporter
   H2O [cytosol] + ATP [cytosol] + Pb [cytosol] -> ADP [cytosol] + Phosphate [cytosol] + H+ [cytosol] + Pb [extracellular]
   Genes: 152331_._14_._peg_._1384 or 152331_._14_._peg_._1945 or 152331_._14_._peg_._887

4. glycine transport in/out via proton symport, EC 2.A.3.1.-
   Glycine [extracellular] + H+ [extracellular] <-> Glycine [cytosol] + H+ [cytosol]
   Genes: 152331_._14_._peg_._1159 or 152331_._14_._peg_._116 or 152331_._14_._peg_._1650

5. oligopeptide-transporting ATPase, EC 3.6.3.23, 3.A.1.5.-
   H2O [cytosol] + ATP [cytosol] + L-alanylglycine [extracellular] -> ADP [cytosol] + Phosphate [cytosol] + H+ [cytosol] + L-alanylglycine [cytosol]
   Genes: (152331_._14_._peg_._1361 or 152331_._14_._peg_._638) or (152331_._14_._peg_._1359 or 152331_._14_._peg_._640) or (152331_._14_._peg_._1360 or 152331_._14_._peg_._637) or (152331_._14_._peg_._1356 or 152331_._14_._peg_._1357 or 152331_._14_._peg_._1581 or 152331_._14_._peg_._1921 or 152331_._14_._peg_._1988 or 152331_._14_._peg_._1996 or 152331_._14_._peg_._2025 or 152331_._14_._peg_._2053 or 152331_._14_._peg_._2164 or 152331_._14_._peg_._2241 or 152331_._14_._peg_._2262 or 152331_._14_._peg_._352 or 152331_._14_._peg_._641 or 152331_._14_._peg_._793 or 152331_._14_._peg_._842 or 152331_._14_._peg_._88)

6. Dipeptide transport via ABC system (ala-thr), EC 3.A.1.5.-
   H2O [cytosol] + ATP [cytosol] + ala-L-Thr-L [extracellular] -> ADP [cytosol] + Phosphate [cytosol] + H+ [cytosol] + ala-L-Thr-L [cytosol]
   Genes: (152331_._14_._peg_._1361 or 152331_._14_._peg_._638) or (152331_._14_._peg_._1359 or 152331_._14_._peg_._640) or (152331_._14_._peg_._1360 or 152331_._14_._peg_._637) or (152331_._14_._peg_._1356 or 152331_._14_._peg_._1357 or 152331_._14_._peg_._1581 or 152331_._14_._peg_._1921 or 152331_._14_._peg_._1988 or 152331_._14_._peg_._1996 or 152331_._14_._peg_._2025 or 152331_._14_._peg_._2053 or 152331_._14_._peg_._2164 or 152331_._14_._peg_._2241 or 152331_._14_._peg_._2262 or 152331_._14_._peg_._352 or 152331_._14_._peg_._641 or 152331_._14_._peg_._793 or 152331_._14_._peg_._842 or 152331_._14_._peg_._88)

7. Dipeptide transport via ABC system (ala-glu), EC 3.A.1.5.-
   H2O [cytosol] + ATP [cytosol] + ala-L-glu-L [extracellular] -> ADP [cytosol] + Phosphate [cytosol] + H+ [cytosol] + ala-L-glu-L [cytosol]
   Genes: (152331_._14_._peg_._1361 or 152331_._14_._peg_._638) or (152331_._14_._peg_._1359 or 152331_._14_._peg_._640) or (152331_._14_._peg_._1360 or 152331_._14_._peg_._637) or (152331_._14_._peg_._1356 or 152331_._14_._peg_._1357 or 152331_._14_._peg_._1581 or 152331_._14_._peg_._1921 or 152331_._14_._peg_._1988 or 152331_._14_._peg_._1996 or 152331_._14_._peg_._2025 or 152331_._14_._peg_._2053 or 152331_._14_._peg_._2164 or 152331_._14_._peg_._2241 or 152331_._14_._peg_._2262 or 152331_._14_._peg_._352 or 152331_._14_._peg_._641 or 152331_._14_._peg_._793 or 152331_._14_._peg_._842 or 152331_._14_._peg_._88)

8. salicin transport via PEP:Pyr PTS
   Phosphoenolpyruvate [cytosol] + Salicin [extracellular] <-> Pyruvate [cytosol] + Salicin-6P [cytosol]
   Genes: 152331_._14_._peg_._1551

9. D-glucosamine transport via PEP:Pyr PTS
   Phosphoenolpyruvate [cytosol] + GLUM [extracellular] <-> Pyruvate [cytosol] + D-Glucosamine phosphate [cytosol]
   Genes: 152331_._14_._peg_._1551

10. D-fructose transport via PEP:Pyr PTS
   Phosphoenolpyruvate [cytosol] + D-Fructose [extracellular] <-> Pyruvate [cytosol] + D-fructose-1-phosphate [cytosol]
   Genes: 152331_._14_._peg_._1551

11. mannitol transport via PEP:Pyr PTS
   Phosphoenolpyruvate [cytosol] + D-Mannitol [extracellular] <-> Pyruvate [cytosol] + D-mannitol-1-phosphate [cytosol]
   Genes: 152331_._14_._peg_._1551

12. maltose transport via PEP:Pyr PTS
   Phosphoenolpyruvate [cytosol] + Maltose [extracellular] <-> Pyruvate [cytosol] + maltose-6-phosphate [cytosol]
   Genes: 152331_._14_._peg_._1551

13. sucrose transport via PEP:Pyr PTS
   Phosphoenolpyruvate [cytosol] + Sucrose [extracellular] <-> Pyruvate [cytosol] + 6-Phosphosucrose [cytosol]
   Genes: 152331_._14_._peg_._1551 and 152331_._14_._peg_._1699 and 152331_._14_._peg_._1699

14. Galactitol transport via PEP:Pyr PTS
   Phosphoenolpyruvate [cytosol] + Dulcose [extracellular] <-> Pyruvate [cytosol] + Galactitol 1-phosphate [cytosol]
   Genes: 152331_._14_._peg_._1551

15. N-Acetyl-D-glucosamine transport via PEP:Pyr PTS
   Phosphoenolpyruvate [cytosol] + N-Acetyl-D-glucosamine [extracellular] <-> Pyruvate [cytosol] + N-Acetyl-D-glucosamine 6-phosphate [cytosol]
   Genes: 152331_._14_._peg_._1551

16. arbutin transport via PEP:Pyr PTS
   Phosphoenolpyruvate [cytosol] + Ursin [extracellular] <-> Pyruvate [cytosol] + Arbutin-6P [cytosol]
   Genes: 152331_._14_._peg_._1551

17. D-sorbitol transport via PEP:Pyr PTS
   Phosphoenolpyruvate [cytosol] + Sorbitol [extracellular] <-> Pyruvate [cytosol] + Sorbitol 6-phosphate [cytosol]
   Genes: 152331_._14_._peg_._1551

18. D-mannose transport via PEP:Pyr PTS
   Phosphoenolpyruvate [cytosol] + D-Mannose [extracellular] <-> Pyruvate [cytosol] + D-mannose-6-phosphate [cytosol]
   Genes: 152331_._14_._peg_._246 or (152331_._14_._peg_._1551 and 152331_._14_._peg_._247 and 152331_._14_._peg_._248 and 152331_._14_._peg_._248)

19. D-glucose transport via PEP:Pyr PTS
   D-Glucose [extracellular] + Phosphoenolpyruvate [cytosol] <-> Pyruvate [cytosol] + D-glucose-6-phosphate [cytosol]
   Genes: 152331_._14_._peg_._1551

20. trehalose transport via PEP:Pyr PTS
   Phosphoenolpyruvate [cytosol] + TRHL [extracellular] <-> Pyruvate [cytosol] + Trehalose 6-phosphate [cytosol]
   Genes: 152331_._14_._peg_._1551

21. Cadmium-translocating P-type ATPase, EC 3.6.3.3, 3.6.3.46, 3.A.3.-.-
   H2O [cytosol] + ATP [cytosol] + Cd2+ [cytosol] -> ADP [cytosol] + Phosphate [cytosol] + H+ [cytosol] + Cd2+ [extracellular]
   Genes: 152331_._14_._peg_._1384 or 152331_._14_._peg_._1945 or 152331_._14_._peg_._887

22. ATP phosphohydrolase (glycerol-3-phosphate-importing), EC 3.6.3.20, 7.6.2.j
   H2O [cytosol] + ATP [cytosol] + Glycerol-3-phosphate [extracellular] -> ADP [cytosol] + Phosphate [cytosol] + H+ [cytosol] + Glycerol-3-phosphate [cytosol]
   Genes: 152331_._14_._peg_._2004 or 152331_._14_._peg_._2002 or 152331_._14_._peg_._2003

23. H2Ot5
   H2O [cytosol] -> H2O [extracellular]

24. Na+/glutamate symport
   L-Glutamate [extracellular] + Na+ [extracellular] <-> L-Glutamate [cytosol] + Na+ [cytosol]
   Genes: 152331_._14_._peg_._770

25. NAD(P) transhydrogenase, EC 1.6.1.1
   NADH [cytosol] + NADP [cytosol] + 2 H+ [extracellular] <-> NAD [cytosol] + NADPH [cytosol] + 2 H+ [cytosol]
   Genes: (152331_._14_._peg_._1334 or 152331_._14_._peg_._1335) and 152331_._14_._peg_._1336

26. L-arabinose transport via proton symport
   H+ [extracellular] + L-Arabinose [extracellular] <-> H+ [cytosol] + L-Arabinose [cytosol]
   Genes: 152331_._14_._peg_._1963 or 152331_._14_._peg_._518

27. oligopeptide-transporting ATPase, EC 3.6.3.23, 3.A.1.5.-
   H2O [cytosol] + ATP [cytosol] + Cys-Gly [extracellular] -> ADP [cytosol] + Phosphate [cytosol] + H+ [cytosol] + Cys-Gly [cytosol]
   Genes: (152331_._14_._peg_._1361 or 152331_._14_._peg_._638) or (152331_._14_._peg_._1359 or 152331_._14_._peg_._640) or (152331_._14_._peg_._1360 or 152331_._14_._peg_._637) or (152331_._14_._peg_._1356 or 152331_._14_._peg_._1357 or 152331_._14_._peg_._1581 or 152331_._14_._peg_._1921 or 152331_._14_._peg_._1988 or 152331_._14_._peg_._1996 or 152331_._14_._peg_._2025 or 152331_._14_._peg_._2053 or 152331_._14_._peg_._2164 or 152331_._14_._peg_._2241 or 152331_._14_._peg_._2262 or 152331_._14_._peg_._352 or 152331_._14_._peg_._641 or 152331_._14_._peg_._793 or 152331_._14_._peg_._842 or 152331_._14_._peg_._88)

28. D-gluconate transport via proton symport, reversible
   H+ [extracellular] + GLCN [extracellular] <-> H+ [cytosol] + GLCN [cytosol]
   Genes: 152331_._14_._peg_._1522 or 152331_._14_._peg_._1558

29. Ammonia transport via diffusion
   NH3 [extracellular] <-> NH3 [cytosol]
   Genes: 152331_._14_._peg_._1877

30. arginine/ornithine antiporter
   L-Arginine [extracellular] + Ornithine [cytosol] <-> L-Arginine [cytosol] + Ornithine [extracellular]
   Genes: 152331_._14_._peg_._1304 or 152331_._14_._peg_._1773 or 152331_._14_._peg_._2027

31. oligopeptide-transporting ATPase, EC 3.6.3.23, 3.A.1.5.-
   H2O [cytosol] + ATP [cytosol] + Gly-Met [extracellular] -> ADP [cytosol] + Phosphate [cytosol] + H+ [cytosol] + Gly-Met [cytosol]
   Genes: (152331_._14_._peg_._1361 or 152331_._14_._peg_._638) or (152331_._14_._peg_._1359 or 152331_._14_._peg_._640) or (152331_._14_._peg_._1360 or 152331_._14_._peg_._637) or (152331_._14_._peg_._1356 or 152331_._14_._peg_._1357 or 152331_._14_._peg_._1581 or 152331_._14_._peg_._1921 or 152331_._14_._peg_._1988 or 152331_._14_._peg_._1996 or 152331_._14_._peg_._2025 or 152331_._14_._peg_._2053 or 152331_._14_._peg_._2164 or 152331_._14_._peg_._2241 or 152331_._14_._peg_._2262 or 152331_._14_._peg_._352 or 152331_._14_._peg_._641 or 152331_._14_._peg_._793 or 152331_._14_._peg_._842 or 152331_._14_._peg_._88)

32. phosphate-transporting ATPase, EC 3.6.3.27, 3.A.1.7.-, 7.3.2.1
   H2O [cytosol] + ATP [cytosol] + Phosphate [extracellular] <-> ADP [cytosol] + 2 Phosphate [cytosol] + H+ [cytosol]
   Genes: (152331_._14_._peg_._1690 or 152331_._14_._peg_._180 or 152331_._14_._peg_._528) and (152331_._14_._peg_._1691 or 152331_._14_._peg_._179) and (152331_._14_._peg_._1692 or 152331_._14_._peg_._178) and (152331_._14_._peg_._1693 or 152331_._14_._peg_._1694 or 152331_._14_._peg_._176 or 152331_._14_._peg_._177)

33. nonpolar-amino-acid-transporting ATPase, EC 3.6.3.22
   H2O [cytosol] + ATP [cytosol] + L-Methionine [extracellular] -> ADP [cytosol] + Phosphate [cytosol] + L-Methionine [cytosol] + H+ [cytosol]
   Genes: (152331_._14_._peg_._1081 or 152331_._14_._peg_._337) and (152331_._14_._peg_._1082 or 152331_._14_._peg_._336)

34. cytochrome oxidase bo3 (ubiquinol-8: 2.5 protons)
   0.5 O2 [cytosol] + 2.5 H+ [cytosol] + Ubiquinol-8 [cytosol] -> H2O [cytosol] + 2.5 H+ [extracellular] + Ubiquinone-8 [cytosol]
   Genes: 152331_._14_._peg_._1720 and 152331_._14_._peg_._1721

35. zinc transport via ABC system, EC 3.A.1.15.-, 7.2.2.s
   H2O [cytosol] + ATP [cytosol] + Zn2+ [extracellular] -> ADP [cytosol] + Phosphate [cytosol] + Zn2+ [cytosol] + H+ [cytosol]
   Genes: 152331_._14_._peg_._680

36. oligopeptide-transporting ATPase, EC 3.6.3.23, 3.A.1.5.-
   H2O [cytosol] + ATP [cytosol] + ala-L-asp-L [extracellular] -> ADP [cytosol] + Phosphate [cytosol] + H+ [cytosol] + ala-L-asp-L [cytosol]
   Genes: (152331_._14_._peg_._1361 or 152331_._14_._peg_._638) or (152331_._14_._peg_._1359 or 152331_._14_._peg_._640) or (152331_._14_._peg_._1360 or 152331_._14_._peg_._637) or (152331_._14_._peg_._1356 or 152331_._14_._peg_._1357 or 152331_._14_._peg_._1581 or 152331_._14_._peg_._1921 or 152331_._14_._peg_._1988 or 152331_._14_._peg_._1996 or 152331_._14_._peg_._2025 or 152331_._14_._peg_._2053 or 152331_._14_._peg_._2164 or 152331_._14_._peg_._2241 or 152331_._14_._peg_._2262 or 152331_._14_._peg_._352 or 152331_._14_._peg_._641 or 152331_._14_._peg_._793 or 152331_._14_._peg_._842 or 152331_._14_._peg_._88)

37. 2-dehydro-3-deoxy-D-gluconate transport via proton symport, reversible
   H+ [extracellular] + 2-keto-3-deoxygluconate [extracellular] <-> H+ [cytosol] + 2-keto-3-deoxygluconate [cytosol]
   Genes: 152331_._14_._peg_._2057

38. Gly-Phe ABC transporters, EC 3.A.1.5.-
   H2O [cytosol] + ATP [cytosol] + Gly-Phe [extracellular] -> ADP [cytosol] + Phosphate [cytosol] + H+ [cytosol] + Gly-Phe [cytosol]
   Genes: (152331_._14_._peg_._1361 or 152331_._14_._peg_._638) or (152331_._14_._peg_._1359 or 152331_._14_._peg_._640) or (152331_._14_._peg_._1360 or 152331_._14_._peg_._637) or (152331_._14_._peg_._1356 or 152331_._14_._peg_._1357 or 152331_._14_._peg_._1581 or 152331_._14_._peg_._1921 or 152331_._14_._peg_._1988 or 152331_._14_._peg_._1996 or 152331_._14_._peg_._2025 or 152331_._14_._peg_._2053 or 152331_._14_._peg_._2164 or 152331_._14_._peg_._2241 or 152331_._14_._peg_._2262 or 152331_._14_._peg_._352 or 152331_._14_._peg_._641 or 152331_._14_._peg_._793 or 152331_._14_._peg_._842 or 152331_._14_._peg_._88)

39. D-serine transport via proton symport, EC 2.A.3.1.-
   H+ [extracellular] + D-Serine [extracellular] <-> H+ [cytosol] + D-Serine [cytosol]
   Genes: 152331_._14_._peg_._1159 or 152331_._14_._peg_._116 or 152331_._14_._peg_._1650

40. SERt2, EC 2.A.42.-.-
   L-Serine [extracellular] + H+ [extracellular] <-> L-Serine [cytosol] + H+ [cytosol]
   Genes: 152331_._14_._peg_._1159 or 152331_._14_._peg_._116 or 152331_._14_._peg_._1650

41. D-xylose transport in via proton symport
   H+ [extracellular] + Xylose [extracellular] <-> H+ [cytosol] + Xylose [cytosol]
   Genes: (152331_._14_._peg_._1963 or 152331_._14_._peg_._518) or (152331_._14_._peg_._1325 or 152331_._14_._peg_._1841)

42. D-methionine transport via ABC system, EC 7.4.2.j
   H2O [cytosol] + ATP [cytosol] + D-Methionine [extracellular] -> ADP [cytosol] + Phosphate [cytosol] + H+ [cytosol] + D-Methionine [cytosol]
   Genes: (152331_._14_._peg_._1081 or 152331_._14_._peg_._337) and (152331_._14_._peg_._1082 or 152331_._14_._peg_._336)

43. Butyro-betaine ABC transport
   H2O [cytosol] + ATP [cytosol] + Butyro-betaine [extracellular] -> ADP [cytosol] + Phosphate [cytosol] + H+ [cytosol] + Butyro-betaine [cytosol]
   Genes: (152331_._14_._peg_._1498 or 152331_._14_._peg_._424) and (152331_._14_._peg_._1499 or 152331_._14_._peg_._424) and 152331_._14_._peg_._1497

44. Gly-Cys ABC transporters, EC 3.A.1.5.-
   H2O [cytosol] + ATP [cytosol] + Gly-Cys [extracellular] -> ADP [cytosol] + Phosphate [cytosol] + H+ [cytosol] + Gly-Cys [cytosol]
   Genes: (152331_._14_._peg_._1361 or 152331_._14_._peg_._638) or (152331_._14_._peg_._1359 or 152331_._14_._peg_._640) or (152331_._14_._peg_._1360 or 152331_._14_._peg_._637) or (152331_._14_._peg_._1356 or 152331_._14_._peg_._1357 or 152331_._14_._peg_._1581 or 152331_._14_._peg_._1921 or 152331_._14_._peg_._1988 or 152331_._14_._peg_._1996 or 152331_._14_._peg_._2025 or 152331_._14_._peg_._2053 or 152331_._14_._peg_._2164 or 152331_._14_._peg_._2241 or 152331_._14_._peg_._2262 or 152331_._14_._peg_._352 or 152331_._14_._peg_._641 or 152331_._14_._peg_._793 or 152331_._14_._peg_._842 or 152331_._14_._peg_._88)

45. Xanthine ion-coupled transport, EC 2.A.40.-.-
   H+ [extracellular] + XAN [extracellular] <-> H+ [cytosol] + XAN [cytosol]
   Genes: 152331_._14_._peg_._1782 or 152331_._14_._peg_._2292

46. oligopeptide-transporting ATPase, EC 3.6.3.23, 3.A.1.5.-
   H2O [cytosol] + ATP [cytosol] + Gly-Gln [extracellular] -> ADP [cytosol] + Phosphate [cytosol] + H+ [cytosol] + Gly-Gln [cytosol]
   Genes: (152331_._14_._peg_._1361 or 152331_._14_._peg_._638) or (152331_._14_._peg_._1359 or 152331_._14_._peg_._640) or (152331_._14_._peg_._1360 or 152331_._14_._peg_._637) or (152331_._14_._peg_._1356 or 152331_._14_._peg_._1357 or 152331_._14_._peg_._1581 or 152331_._14_._peg_._1921 or 152331_._14_._peg_._1988 or 152331_._14_._peg_._1996 or 152331_._14_._peg_._2025 or 152331_._14_._peg_._2053 or 152331_._14_._peg_._2164 or 152331_._14_._peg_._2241 or 152331_._14_._peg_._2262 or 152331_._14_._peg_._352 or 152331_._14_._peg_._641 or 152331_._14_._peg_._793 or 152331_._14_._peg_._842 or 152331_._14_._peg_._88)

47. allantoin transport in via proton symport
   H+ [extracellular] + Allantoin [extracellular] <-> H+ [cytosol] + Allantoin [cytosol]
   Genes: 152331_._14_._peg_._1903 or 152331_._14_._peg_._489

48. riboflavin transport in via proton symport
   H+ [extracellular] + Riboflavin [extracellular] <-> H+ [cytosol] + Riboflavin [cytosol]
   Genes: 152331_._14_._peg_._1243

49. D-alanine transport via proton symport, EC 2.A.3.1.-
   H+ [extracellular] + D-Alanine [extracellular] <-> H+ [cytosol] + D-Alanine [cytosol]
   Genes: (152331_._14_._peg_._1159 or 152331_._14_._peg_._116 or 152331_._14_._peg_._1650) or (152331_._14_._peg_._1159 or 152331_._14_._peg_._116 or 152331_._14_._peg_._1650)

50. D-galactose transport in via proton symport
   H+ [extracellular] + Galactose [extracellular] <-> H+ [cytosol] + Galactose [cytosol]
   Genes: (152331_._14_._peg_._1963 or 152331_._14_._peg_._518) or 152331_._14_._peg_._1576

51. cytosine transport in via proton symport
   H+ [extracellular] + Cytosine [extracellular] <-> H+ [cytosol] + Cytosine [cytosol]
   Genes: 152331_._14_._peg_._1903 or 152331_._14_._peg_._489

52. Thiamine transporter
   H+ [extracellular] + Thiamin [extracellular] <-> H+ [cytosol] + Thiamin [cytosol]
   Genes: 152331_._14_._peg_._1903 or 152331_._14_._peg_._489

53. L-lysine reversible transport via proton symport
   L-Lysine [extracellular] + H+ [extracellular] <-> L-Lysine [cytosol] + H+ [cytosol]
   Genes: 152331_._14_._peg_._1437

54. Glycine betaine transport via ABC system, EC 3.A.1.12.-
   H2O [cytosol] + ATP [cytosol] + BET [extracellular] -> ADP [cytosol] + Phosphate [cytosol] + H+ [cytosol] + BET [cytosol]
   Genes: ((152331_._14_._peg_._1498 or 152331_._14_._peg_._424) and (152331_._14_._peg_._1499 or 152331_._14_._peg_._424) and 152331_._14_._peg_._1497) or 152331_._14_._peg_._1497

55. Gly-Try ABC transporters, EC 3.A.1.5.-
   H2O [cytosol] + ATP [cytosol] + Gly-Tyr [extracellular] -> ADP [cytosol] + Phosphate [cytosol] + H+ [cytosol] + Gly-Tyr [cytosol]
   Genes: (152331_._14_._peg_._1361 or 152331_._14_._peg_._638) or (152331_._14_._peg_._1359 or 152331_._14_._peg_._640) or (152331_._14_._peg_._1360 or 152331_._14_._peg_._637) or (152331_._14_._peg_._1356 or 152331_._14_._peg_._1357 or 152331_._14_._peg_._1581 or 152331_._14_._peg_._1921 or 152331_._14_._peg_._1988 or 152331_._14_._peg_._1996 or 152331_._14_._peg_._2025 or 152331_._14_._peg_._2053 or 152331_._14_._peg_._2164 or 152331_._14_._peg_._2241 or 152331_._14_._peg_._2262 or 152331_._14_._peg_._352 or 152331_._14_._peg_._641 or 152331_._14_._peg_._793 or 152331_._14_._peg_._842 or 152331_._14_._peg_._88)

56. ATP phosphohydrolase (ferric-ion-transporting), EC 3.6.3.30, 7.2.2.e
   H2O [cytosol] + ATP [cytosol] + fe3 [extracellular] -> ADP [cytosol] + Phosphate [cytosol] + H+ [cytosol] + fe3 [cytosol]

57. Proton sodium antiport
   H+ [cytosol] + Na+ [extracellular] <-> H+ [extracellular] + Na+ [cytosol]
   Genes: (152331_._14_._peg_._1339 or 152331_._14_._peg_._1708) or (152331_._14_._peg_._140 or 152331_._14_._peg_._2139 or 152331_._14_._peg_._459) or (152331_._14_._peg_._140 or 152331_._14_._peg_._2139 or 152331_._14_._peg_._459)

58. manganese transport in via proton symport, EC 2.A.55.-.-
   Mn2+ [extracellular] + H+ [extracellular] -> Mn2+ [cytosol] + H+ [cytosol]
   Genes: 152331_._14_._peg_._1885 or 152331_._14_._peg_._1973 or 152331_._14_._peg_._1991 or 152331_._14_._peg_._2294

59. cobalt transport in/out via permease (no H+)
   Co2+ [cytosol] <-> Co2+ [extracellular]
   Genes: 152331_._14_._peg_._115 or 152331_._14_._peg_._2295

60. arsenobetaine transport in via ABC system
   H2O [cytosol] + ATP [cytosol] + ARSENOBETAINE [extracellular] -> ADP [cytosol] + Phosphate [cytosol] + H+ [cytosol] + ARSENOBETAINE [cytosol]
   Genes: (152331_._14_._peg_._1498 or 152331_._14_._peg_._424) and (152331_._14_._peg_._1499 or 152331_._14_._peg_._424) and 152331_._14_._peg_._1497

61. L-methionine S-oxide transport via ABC system
   H2O [cytosol] + ATP [cytosol] + L-Methionine S-oxide [extracellular] -> ADP [cytosol] + Phosphate [cytosol] + H+ [cytosol] + L-Methionine S-oxide [cytosol]
   Genes: (152331_._14_._peg_._1081 or 152331_._14_._peg_._337) and (152331_._14_._peg_._1082 or 152331_._14_._peg_._336)

62. Transport of a-ketoglutarate, extracellular, EC 2.A.1.6.-
   2-Oxoglutarate [extracellular] + H+ [extracellular] <-> 2-Oxoglutarate [cytosol] + H+ [cytosol]
   Genes: 152331_._14_._peg_._1966

63. Mercury (Hg+2) ABC transporter
   H2O [cytosol] + ATP [cytosol] + Hg2+ [cytosol] -> ADP [cytosol] + Phosphate [cytosol] + H+ [cytosol] + Hg2+ [extracellular]
   Genes: 152331_._14_._peg_._1384 or 152331_._14_._peg_._1945 or 152331_._14_._peg_._887

64. oligopeptide-transporting ATPase, EC 3.6.3.23, 3.A.1.5.-
   H2O [cytosol] + ATP [cytosol] + Ala-Leu [extracellular] -> ADP [cytosol] + Phosphate [cytosol] + H+ [cytosol] + Ala-Leu [cytosol]
   Genes: (152331_._14_._peg_._1361 or 152331_._14_._peg_._638) or (152331_._14_._peg_._1359 or 152331_._14_._peg_._640) or (152331_._14_._peg_._1360 or 152331_._14_._peg_._637) or (152331_._14_._peg_._1356 or 152331_._14_._peg_._1357 or 152331_._14_._peg_._1581 or 152331_._14_._peg_._1921 or 152331_._14_._peg_._1988 or 152331_._14_._peg_._1996 or 152331_._14_._peg_._2025 or 152331_._14_._peg_._2053 or 152331_._14_._peg_._2164 or 152331_._14_._peg_._2241 or 152331_._14_._peg_._2262 or 152331_._14_._peg_._352 or 152331_._14_._peg_._641 or 152331_._14_._peg_._793 or 152331_._14_._peg_._842 or 152331_._14_._peg_._88)

65. oligopeptide-transporting ATPase, EC 3.6.3.23
   H2O [cytosol] + ATP [cytosol] + gly-asp-L [extracellular] -> ADP [cytosol] + Phosphate [cytosol] + H+ [cytosol] + gly-asp-L [cytosol]
   Genes: (152331_._14_._peg_._1361 or 152331_._14_._peg_._638) or (152331_._14_._peg_._1359 or 152331_._14_._peg_._640) or (152331_._14_._peg_._1360 or 152331_._14_._peg_._637) or (152331_._14_._peg_._1356 or 152331_._14_._peg_._1357 or 152331_._14_._peg_._1581 or 152331_._14_._peg_._1921 or 152331_._14_._peg_._1988 or 152331_._14_._peg_._1996 or 152331_._14_._peg_._2025 or 152331_._14_._peg_._2053 or 152331_._14_._peg_._2164 or 152331_._14_._peg_._2241 or 152331_._14_._peg_._2262 or 152331_._14_._peg_._352 or 152331_._14_._peg_._641 or 152331_._14_._peg_._793 or 152331_._14_._peg_._842 or 152331_._14_._peg_._88)

66. cytochrome oxidase bd (menaquinol-8: 2 protons)
   0.5 O2 [cytosol] + 2 H+ [cytosol] + Menaquinol 8 [cytosol] -> H2O [cytosol] + 2 H+ [extracellular] + Menaquinone 8 [cytosol]
   Genes: 152331_._14_._peg_._1721 or 152331_._14_._peg_._1720

67. Hypoxanthine ion-coupled transport
   H+ [extracellular] + HYXN [extracellular] <-> H+ [cytosol] + HYXN [cytosol]
   Genes: 152331_._14_._peg_._940

68. Crotono-betaine ABC transport
   H2O [cytosol] + ATP [cytosol] + crotonobetaine [extracellular] -> ADP [cytosol] + Phosphate [cytosol] + H+ [cytosol] + crotonobetaine [cytosol]
   Genes: (152331_._14_._peg_._1498 or 152331_._14_._peg_._424) and (152331_._14_._peg_._1499 or 152331_._14_._peg_._424) and 152331_._14_._peg_._1497

69. Dipeptide transport via ABC system (gly-pro-L), EC 3.A.1.5.-
   H2O [cytosol] + ATP [cytosol] + gly-pro-L [extracellular] -> ADP [cytosol] + Phosphate [cytosol] + H+ [cytosol] + gly-pro-L [cytosol]
   Genes: (152331_._14_._peg_._1361 or 152331_._14_._peg_._638) or (152331_._14_._peg_._1359 or 152331_._14_._peg_._640) or (152331_._14_._peg_._1360 or 152331_._14_._peg_._637) or (152331_._14_._peg_._1356 or 152331_._14_._peg_._1357 or 152331_._14_._peg_._1581 or 152331_._14_._peg_._1921 or 152331_._14_._peg_._1988 or 152331_._14_._peg_._1996 or 152331_._14_._peg_._2025 or 152331_._14_._peg_._2053 or 152331_._14_._peg_._2164 or 152331_._14_._peg_._2241 or 152331_._14_._peg_._2262 or 152331_._14_._peg_._352 or 152331_._14_._peg_._641 or 152331_._14_._peg_._793 or 152331_._14_._peg_._842 or 152331_._14_._peg_._88)

70. Gly-Leu ABC transporters, EC 3.A.1.5.-
   H2O [cytosol] + ATP [cytosol] + Gly-Leu [extracellular] -> ADP [cytosol] + Phosphate [cytosol] + H+ [cytosol] + Gly-Leu [cytosol]
   Genes: (152331_._14_._peg_._1361 or 152331_._14_._peg_._638) or (152331_._14_._peg_._1359 or 152331_._14_._peg_._640) or (152331_._14_._peg_._1360 or 152331_._14_._peg_._637) or (152331_._14_._peg_._1356 or 152331_._14_._peg_._1357 or 152331_._14_._peg_._1581 or 152331_._14_._peg_._1921 or 152331_._14_._peg_._1988 or 152331_._14_._peg_._1996 or 152331_._14_._peg_._2025 or 152331_._14_._peg_._2053 or 152331_._14_._peg_._2164 or 152331_._14_._peg_._2241 or 152331_._14_._peg_._2262 or 152331_._14_._peg_._352 or 152331_._14_._peg_._641 or 152331_._14_._peg_._793 or 152331_._14_._peg_._842 or 152331_._14_._peg_._88)

71. Biotin ABC transporter
   H2O [cytosol] + ATP [cytosol] + BIOT [extracellular] -> ADP [cytosol] + Phosphate [cytosol] + H+ [cytosol] + BIOT [cytosol]
   Genes: 152331_._14_._peg_._1519

72. O2 transport via diffusion
   O2 [extracellular] <-> O2 [cytosol]

73. Dipeptide transport via ABC system (gly-glu)
   H2O [cytosol] + ATP [cytosol] + gly-glu-L [extracellular] -> ADP [cytosol] + Phosphate [cytosol] + H+ [cytosol] + gly-glu-L [cytosol]
   Genes: (152331_._14_._peg_._1361 or 152331_._14_._peg_._638) or (152331_._14_._peg_._1359 or 152331_._14_._peg_._640) or (152331_._14_._peg_._1360 or 152331_._14_._peg_._637) or (152331_._14_._peg_._1356 or 152331_._14_._peg_._1357 or 152331_._14_._peg_._1581 or 152331_._14_._peg_._1921 or 152331_._14_._peg_._1988 or 152331_._14_._peg_._1996 or 152331_._14_._peg_._2025 or 152331_._14_._peg_._2053 or 152331_._14_._peg_._2164 or 152331_._14_._peg_._2241 or 152331_._14_._peg_._2262 or 152331_._14_._peg_._352 or 152331_._14_._peg_._641 or 152331_._14_._peg_._793 or 152331_._14_._peg_._842 or 152331_._14_._peg_._88)

74. oligopeptide-transporting ATPase, EC 3.6.3.23, 3.A.1.5.-
   H2O [cytosol] + ATP [cytosol] + Ala-Gln [extracellular] -> ADP [cytosol] + Phosphate [cytosol] + H+ [cytosol] + Ala-Gln [cytosol]
   Genes: (152331_._14_._peg_._1361 or 152331_._14_._peg_._638) or (152331_._14_._peg_._1359 or 152331_._14_._peg_._640) or (152331_._14_._peg_._1360 or 152331_._14_._peg_._637) or (152331_._14_._peg_._1356 or 152331_._14_._peg_._1357 or 152331_._14_._peg_._1581 or 152331_._14_._peg_._1921 or 152331_._14_._peg_._1988 or 152331_._14_._peg_._1996 or 152331_._14_._peg_._2025 or 152331_._14_._peg_._2053 or 152331_._14_._peg_._2164 or 152331_._14_._peg_._2241 or 152331_._14_._peg_._2262 or 152331_._14_._peg_._352 or 152331_._14_._peg_._641 or 152331_._14_._peg_._793 or 152331_._14_._peg_._842 or 152331_._14_._peg_._88)

75. Uracil permease, EC 2.A.40.-.-
   H+ [extracellular] + Uracil [extracellular] <-> H+ [cytosol] + Uracil [cytosol]
   Genes: (152331_._14_._peg_._1903 or 152331_._14_._peg_._489) or 152331_._14_._peg_._1296

76. ATP phosphohydrolase (polar-amino-acid-importing), EC 3.6.3.21, 7.4.2.1
   H2O [cytosol] + ATP [cytosol] + L-Glutamine [extracellular] -> ADP [cytosol] + Phosphate [cytosol] + L-Glutamine [cytosol] + H+ [cytosol]
   Genes: 152331_._14_._peg_._1346

77. Dipeptide transport via ABC system (met-ala), EC 3.A.1.5.-
   H2O [cytosol] + ATP [cytosol] + met-L-ala-L [extracellular] -> ADP [cytosol] + Phosphate [cytosol] + H+ [cytosol] + met-L-ala-L [cytosol]
   Genes: (152331_._14_._peg_._1361 or 152331_._14_._peg_._638) or (152331_._14_._peg_._1359 or 152331_._14_._peg_._640) or (152331_._14_._peg_._1360 or 152331_._14_._peg_._637) or (152331_._14_._peg_._1356 or 152331_._14_._peg_._1357 or 152331_._14_._peg_._1581 or 152331_._14_._peg_._1921 or 152331_._14_._peg_._1988 or 152331_._14_._peg_._1996 or 152331_._14_._peg_._2025 or 152331_._14_._peg_._2053 or 152331_._14_._peg_._2164 or 152331_._14_._peg_._2241 or 152331_._14_._peg_._2262 or 152331_._14_._peg_._352 or 152331_._14_._peg_._641 or 152331_._14_._peg_._793 or 152331_._14_._peg_._842 or 152331_._14_._peg_._88)

78. Dipeptide transport via ABC system (gly-asn), EC 3.A.1.5.-
   H2O [cytosol] + ATP [cytosol] + gly-asn-L [extracellular] -> ADP [cytosol] + Phosphate [cytosol] + H+ [cytosol] + gly-asn-L [cytosol]
   Genes: (152331_._14_._peg_._1361 or 152331_._14_._peg_._638) or (152331_._14_._peg_._1359 or 152331_._14_._peg_._640) or (152331_._14_._peg_._1360 or 152331_._14_._peg_._637) or (152331_._14_._peg_._1356 or 152331_._14_._peg_._1357 or 152331_._14_._peg_._1581 or 152331_._14_._peg_._1921 or 152331_._14_._peg_._1988 or 152331_._14_._peg_._1996 or 152331_._14_._peg_._2025 or 152331_._14_._peg_._2053 or 152331_._14_._peg_._2164 or 152331_._14_._peg_._2241 or 152331_._14_._peg_._2262 or 152331_._14_._peg_._352 or 152331_._14_._peg_._641 or 152331_._14_._peg_._793 or 152331_._14_._peg_._842 or 152331_._14_._peg_._88)

79. Potassium uptake, EC 1.A.1.-.-
   K+ [extracellular] <-> K+ [cytosol]
   Genes: 152331_._14_._peg_._1145

80. oligopeptide-transporting ATPase, EC 3.6.3.23, 3.A.1.5.-
   H2O [cytosol] + ATP [cytosol] + Ala-His [extracellular] -> ADP [cytosol] + Phosphate [cytosol] + H+ [cytosol] + Ala-His [cytosol]
   Genes: (152331_._14_._peg_._1361 or 152331_._14_._peg_._638) or (152331_._14_._peg_._1359 or 152331_._14_._peg_._640) or (152331_._14_._peg_._1360 or 152331_._14_._peg_._637) or (152331_._14_._peg_._1356 or 152331_._14_._peg_._1357 or 152331_._14_._peg_._1581 or 152331_._14_._peg_._1921 or 152331_._14_._peg_._1988 or 152331_._14_._peg_._1996 or 152331_._14_._peg_._2025 or 152331_._14_._peg_._2053 or 152331_._14_._peg_._2164 or 152331_._14_._peg_._2241 or 152331_._14_._peg_._2262 or 152331_._14_._peg_._352 or 152331_._14_._peg_._641 or 152331_._14_._peg_._793 or 152331_._14_._peg_._842 or 152331_._14_._peg_._88)

81. thiamine transport via ABC system, EC 7.6.2.p
   H2O [cytosol] + ATP [cytosol] + Thiamin [extracellular] -> ADP [cytosol] + Phosphate [cytosol] + H+ [cytosol] + Thiamin [cytosol]
   Genes: 152331_._14_._peg_._379 and 152331_._14_._peg_._380

82. CO2 transporter via diffusion
   CO2 [extracellular] <-> CO2 [cytosol]

83. Heme transport via ABC system
   H2O [cytosol] + ATP [cytosol] + Heme [extracellular] -> ADP [cytosol] + Phosphate [cytosol] + Heme [cytosol] + H+ [cytosol]

84. L-tryptophan transport in via proton symport, EC 2.A.3.1.-
   L-Tryptophan [extracellular] + H+ [extracellular] -> L-Tryptophan [cytosol] + H+ [cytosol]

85. NADH dehydrogenase (demethylmenaquinone-8 & 2.8 protons), EC 1.6.5.3
   NAD [cytosol] + 2.8 H+ [extracellular] + 2-Demethylmenaquinol 8 [cytosol] -> NADH [cytosol] + 3.8 H+ [cytosol] + 2-Demethylmenaquinone 8 [cytosol]

86. Pantothenate sodium symporter
   PAN [extracellular] + Na+ [extracellular] -> PAN [cytosol] + Na+ [cytosol]

87. spermidine transport via ABC system, EC 3.6.3.31
   H2O [cytosol] + ATP [cytosol] + Spermidine [extracellular] -> ADP [cytosol] + Phosphate [cytosol] + H+ [cytosol] + Spermidine [cytosol]

88. chlorideion transport out via diffusion
   Cl- [extracellular] -> Cl- [cytosol]

89. Octadecanoate transport via proton symport
   H+ [extracellular] + ocdca [extracellular] -> H+ [cytosol] + ocdca [cytosol]

90. Dinucleoside transport (dGTP)
   dGTP [extracellular] -> dGTP [cytosol]

91. L-valine transport in via proton symport
   H+ [extracellular] + L-Valine [extracellular] -> H+ [cytosol] + L-Valine [cytosol]

92. 4-Hydroxybenzoate transport via proton symport
   H+ [extracellular] + 4-Hydroxybenzoate [extracellular] -> H+ [cytosol] + 4-Hydroxybenzoate [cytosol]

93. sulfate transport in via proton symport, EC 2.A.53.-.-
   Sulfate [extracellular] + H+ [extracellular] -> Sulfate [cytosol] + H+ [cytosol]

94. NMN permease
   Nicotinamide ribonucleotide [extracellular] -> Nicotinamide ribonucleotide [cytosol]

95. Branched chain amino acid:H+ symporter (Isoleucine)
   H+ [extracellular] + L-Isoleucine [extracellular] -> H+ [cytosol] + L-Isoleucine [cytosol]

96. Menaquinone transport
   Menaquinone 7 [extracellular] -> Menaquinone 7 [cytosol]

97. calcium transport in/out via proton antiporter, EC 2.A.19.-.-
   Ca2+ [extracellular] + H+ [cytosol] -> Ca2+ [cytosol] + H+ [extracellular]

98. folate transport via proton simport
   H+ [extracellular] + Folate [extracellular] -> H+ [cytosol] + Folate [cytosol]

99. Copper transport via ABC system
   H2O [cytosol] + ATP [cytosol] + Cu2+ [extracellular] -> ADP [cytosol] + Phosphate [cytosol] + Cu2+ [cytosol] + H+ [cytosol]
   Genes: 152331_._14_._peg_._1384 or 152331_._14_._peg_._1945 or 152331_._14_._peg_._887

100. Copper-transporting ATPase, EC 3.6.3.-, 3.6.3.4, 3.A.3.-.-
   H2O [cytosol] + ATP [cytosol] + Cu2+ [cytosol] -> ADP [cytosol] + Phosphate [cytosol] + Cu2+ [extracellular] + H+ [cytosol]
   Genes: 152331_._14_._peg_._1384 or 152331_._14_._peg_._1945 or 152331_._14_._peg_._887

101. Mg2+-importing ATPase, EC 3.6.3.2, 7.2.2.m
   H2O [cytosol] + ATP [cytosol] + Mg [extracellular] -> ADP [cytosol] + Phosphate [cytosol] + H+ [cytosol] + Mg [cytosol]

102. magnesium transport in/out via permease (no H+), EC 1.A.35.-.-
   Mg [cytosol] <-> Mg [extracellular]
   Genes: 152331_._14_._peg_._115 or 152331_._14_._peg_._2295